EMBL GEMs Campylobacter curvus 525 92: Valine, leucine, and isoleucine metabolism
Organism: Campylobacter curvus 525 92
15 reactions and 10 genes.
The model file names no subsystems; reactions are grouped by the subsystem or pathway that their identifiers have in BiGG, VMH, KEGG or MetaCyc, so a group may be only a fragment of its pathway.

1. Acetolactate synthase (ACLS), EC 2.2.1.6
   H+ + 2 Pyruvate -> (S)-2-Acetolactate + CO2  (cytosol)
   Genes: WP_009650432.1 and WP_011992268.1

2. Ketol-acid reductoisomerase (2,3-dihydroxy-3-methylbutanoate) (KARA1), EC 1.1.1.86
   (R)-2,3-Dihydroxy-3-methylbutanoate + Nicotinamide adenine dinucleotide phosphate <-> (S)-2-Acetolactate + H+ + Nicotinamide adenine dinucleotide phosphate - reduced  (cytosol)
   Genes: WP_011992126.1

3. Dihydroxy-acid dehydratase (2,3-dihydroxy-3-methylbutanoate) (DHAD1), EC 4.2.1.9
   (R)-2,3-Dihydroxy-3-methylbutanoate -> 3-Methyl-2-oxobutanoate + H2O  (cytosol)
   Genes: WP_011991623.1

4. 2-isopropylmalate synthase (IPPS), EC 2.3.3.13
   3-Methyl-2-oxobutanoate + Acetyl-CoA + H2O -> 3-Carboxy-3-hydroxy-4-methylpentanoate + Coenzyme A + H+  (cytosol)
   Genes: WP_011991923.1

5. 2-isopropylmalate hydratase (IPPMIb), EC 4.2.1.33
   2-Isopropylmaleate + H2O <-> 3-Carboxy-3-hydroxy-4-methylpentanoate  (cytosol)
   Genes: WP_009650121.1 and WP_011992759.1

6. Valine transaminase (VALTA), EC 2.6.1.6
   2-Oxoglutarate + L-Valine <-> 3-Methyl-2-oxobutanoate + L-Glutamate  (cytosol)
   Genes: WP_011991775.1

7. Isoleucine transaminase (ILETA), EC 2.6.1.42
   2-Oxoglutarate + L-Isoleucine <-> (S)-3-Methyl-2-oxopentanoate + L-Glutamate  (cytosol)
   Genes: WP_011991775.1

8. Leucine transaminase (irreversible) (LEUTAi), EC 2.6.1.67
   4-Methyl-2-oxopentanoate + L-Glutamate -> 2-Oxoglutarate + L-Leucine  (cytosol)
   Genes: WP_011991775.1

9. 3-isopropylmalate dehydrogenase (IPMD), EC 1.1.1.85
   3-Carboxy-2-hydroxy-4-methylpentanoate + Nicotinamide adenine dinucleotide -> 3-Carboxy-4-methyl-2-oxopentanoate + H+ + Nicotinamide adenine dinucleotide - reduced  (cytosol)
   Genes: WP_009650230.1

10. 2-Oxo-4-methyl-3-carboxypentanoate decarboxylation (OMCDC), EC 1.1.1.85
   3-Carboxy-4-methyl-2-oxopentanoate + H+ -> 4-Methyl-2-oxopentanoate + CO2  (cytosol)
   Genes: WP_009650230.1 (can also be spontaneous)

11. 3-isopropylmalate dehydratase (IPPMIa), EC 4.2.1.33
   3-Carboxy-2-hydroxy-4-methylpentanoate <-> 2-Isopropylmaleate + H2O  (cytosol)
   Genes: WP_009650121.1 and WP_011992759.1

12. L-threonine deaminase (THRD_L), EC 4.3.1.19
   L-Threonine -> 2-Oxobutanoate + Ammonium  (cytosol)
   Genes: WP_011992199.1

13. 2-aceto-2-hydroxybutanoate synthase (ACHBS), EC 2.2.1.6
   2-Oxobutanoate + H+ + Pyruvate -> (S)-2-Aceto-2-hydroxybutanoate + CO2  (cytosol)
   Genes: WP_009650432.1 and WP_011992268.1

14. Ketol-acid reductoisomerase (2-Acetolactate) (KARA2), EC 1.1.1.86
   (S)-2-Aceto-2-hydroxybutanoate + H+ + Nicotinamide adenine dinucleotide phosphate - reduced <-> (R)-2,3-Dihydroxy-3-methylpentanoate + Nicotinamide adenine dinucleotide phosphate  (cytosol)
   Genes: WP_011992126.1

15. Dihydroxy-acid dehydratase (2,3-dihydroxy-3-methylpentanoate) (DHAD2), EC 4.2.1.9
   (R)-2,3-Dihydroxy-3-methylpentanoate -> (S)-3-Methyl-2-oxopentanoate + H2O  (cytosol)
   Genes: WP_011991623.1